P2_B6 (Mvgnu/glyclact): Transport, solvent extrusion
Organism: an organism or community that the file does not name
6 reactions and 4 genes.
The model file names no subsystems; reactions are grouped by the subsystem or pathway that their identifiers have in BiGG, VMH, KEGG or MetaCyc, so a group may be only a fragment of its pathway.

1. Chloramphenicol extrusion via ABC system
   ATP [cytosol] + Chloramphenicol [cytosol] + H2O [cytosol] => ADP [cytosol] + Chloramphenicol [extracellular space] + H+ [cytosol] + Phosphate [cytosol]
   Genes: PPNIJLAK_02829

2. Formaldehyde extrusion  pp
   Formaldehyde [cytosol] + H+ [periplasm] => Formaldehyde [periplasm] + H+ [cytosol]
   Genes: PPNIJLAK_01441 or PPNIJLAK_03393

3. Indole 3 acetic acid export  periplasm
   H+ [periplasm] + Indole 3 acetate [cytosol] => H+ [cytosol] + Indole 3 acetate [periplasm]

4. Phenylethanol extrusiont via ABC system
   ATP [cytosol] + H2O [cytosol] + Phenylethyl alcohol [cytosol] => ADP [cytosol] + H+ [cytosol] + Phenylethyl alcohol [extracellular space] + Phosphate [cytosol]
   Genes: PPNIJLAK_02829

5. Toluene  transport out via proton antiport  cytosolperiplasm
   H+ [periplasm] + Toluene [cytosol] => H+ [cytosol] + Toluene [periplasm]
   Genes: PPNIJLAK_03507

6. Tetracycline Efflux  MSF
   H+ [periplasm] + Tetracycline [cytosol] => H+ [cytosol] + Tetracycline [periplasm]
   Genes: PPNIJLAK_03507

Genes: PPNIJLAK_02829, PPNIJLAK_01441, PPNIJLAK_03393, PPNIJLAK_03507